A KEGG organism pathway
Organism: Variovorax sp. YR566 (Prokaryotes > Bacteria > Betaproteobacteria > Variovorax)
The steps and any description are KEGG's general ones. This genome's genes are matched to them by orthology.
Only part of this genome's gene assignments is listed here.

## Reactions
* Acetyl-CoA + Oxaloacetate <=> Citrate. Citrate + CoA <=> Acetyl-CoA + H2O + Oxaloacetate (R00351, EC 2.3.3.5). Catalysed by 2-methylcitrate synthase: prpC (ACTG4X_04570).
* [Dihydrolipoyllysine-residue succinyltransferase] S-succinyldihydrolipoyllysine <=> Succinyl-CoA + Enzyme N6-(dihydrolipoyl)lysine. Succinyl-CoA + Enzyme N6-(dihydrolipoyl)lysine <=> CoA + [Dihydrolipoyllysine-residue succinyltransferase] S-succinyldihydrolipoyllysine (R02570, EC 2.3.1.61). Catalysed by 2-oxoglutarate dehydrogenase E2 component (dihydrolipoamide succinyltransferase): odhB (ACTG4X_14835).
* Enzyme N6-(dihydrolipoyl)lysine <=> Enzyme N6-(lipoyl)lysine. Enzyme N6-(dihydrolipoyl)lysine + NAD+ <=> Enzyme N6-(lipoyl)lysine + NADH + H+ (R07618, EC 1.8.1.4). Catalysed by dihydrolipoyl dehydrogenase: lpdA (ACTG4X_14790), lpdA (ACTG4X_14840).
* Succinyl-CoA <=> Succinate. ATP + Succinate + CoA <=> ADP + Orthophosphate + Succinyl-CoA (R00405, EC 6.2.1.5). Catalysed by succinyl-CoA synthetase alpha subunit: sucD (ACTG4X_00010); succinyl-CoA synthetase beta subunit: sucC (ACTG4X_00015).
* Fumarate <=> (S)-Malate. (S)-Malate <=> Fumarate + H2O (R01082, EC 4.2.1.2). Catalysed by fumarate hydratase, class II: fumC (ACTG4X_19960).
* Pyruvate + Thiamin diphosphate => 2-(alpha-Hydroxyethyl)thiamine diphosphate. Pyruvate + Thiamin diphosphate <=> 2-(alpha-Hydroxyethyl)thiamine diphosphate + CO2 (R00014, EC 1.2.4.1). Catalysed by pyruvate dehydrogenase E1 component: aceE (ACTG4X_14775).
* 2-(alpha-Hydroxyethyl)thiamine diphosphate + Enzyme N6-(lipoyl)lysine <=> [Dihydrolipoyllysine-residue acetyltransferase] S-acetyldihydrolipoyllysine + Thiamin diphosphate (R03270, EC 1.2.4.1). Catalysed by pyruvate dehydrogenase E1 component: aceE.

Name of this pathway: Citrate cycle (TCA cycle) - Variovorax sp. YR566
KEGG pathway vay00020
Class: Metabolism > Carbohydrate metabolism

The citrate cycle (TCA cycle, Krebs cycle) is an important aerobic pathway for the final steps of the oxidation of carbohydrates and fatty acids. The cycle starts with acetyl-CoA, the activated form of acetate, derived from glycolysis and pyruvate oxidation for carbohydrates and from beta oxidation of fatty acids. The two-carbon acetyl group in acetyl-CoA is transferred to the four-carbon compound of oxaloacetate to form the six-carbon compound of citrate. In a series of reactions two carbons in citrate are oxidized to CO2 and the reaction pathway supplies NADH for use in the oxidative phosphorylation and other metabolic processes. The pathway also supplies important precursor metabolites including 2-oxoglutarate. At the end of the cycle the remaining four-carbon part is transformed back to oxaloacetate. According to the genome sequence data, many organisms seem to lack genes for the full cycle, but contain genes for specific segments.

## Modules complete in this genome
* Citrate cycle, first carbon oxidation, oxaloacetate => 2-oxoglutarate (M00010)
